# Cardiolipin Biosynthesis CL(18:2(9Z,12Z)/20:3(11Z,14Z,17Z)/16:1(9Z)/20:3(11Z,14Z,17Z)) (SMP0658138)

Organism: Rattus norvegicus
Category: Metabolite Pathway / Metabolic

## Description
Cardiolipin (CL) is an important component of the inner mitochondrial membrane where it constitutes about 20% of the total lipid composition. It is essential for the optimal function of numerous enzymes that are involved in mitochondrial energy metabolism (Wikipedia). Cardiolipin biosynthesis occurs mainly in the mitochondria, but there also exists an alternative synthesis route for CDP-diacylglycerol that takes place in the endoplasmic reticulum. This second route may supplement this pathway. All membrane-localized enzymes are coloured dark green in the image. First, dihydroxyacetone phosphate (or glycerone phosphate) from glycolysis is used by the cytosolic enzyme glycerol-3-phosphate dehydrogenase [NAD(+)] to synthesize sn-glycerol 3-phosphate. Second, the mitochondrial outer membrane enzyme glycerol-3-phosphate acyltransferase esterifies an acyl-group to the sn-1 position of sn-glycerol 3-phosphate to form 1-acyl-sn-glycerol 3-phosphate (lysophosphatidic acid or LPA). Third, the enzyme 1-acyl-sn-glycerol-3-phosphate acyltransferase converts LPA into phosphatidic acid (PA or 1,2-diacyl-sn-glycerol 3-phosphate) by esterifying an acyl-group to the sn-2 position of the glycerol backbone. PA is then transferred to the inner mitochondrial membrane to continue cardiolipin synthesis. Fourth, magnesium-dependent phosphatidate cytidylyltransferase catalyzes the conversion of PA into CDP-diacylglycerol. Fifth, CDP-diacylglycerol--glycerol-3-phosphate 3-phosphatidyltransferase synthesizes phosphatidylglycerophosphate (PGP). Sixth, phosphatidylglycerophosphatase and protein-tyrosine phosphatase dephosphorylates PGP to form phosphatidylglycerol (PG). Last, cardiolipin synthase catalyzes the synthesis of cardiolipin by transferring a phosphatidyl group from a second CDP-diacylglycerol to PG. It requires a divalent metal cation cofactor.

## References
PMID 15057822, PMID 22673903, PMID 15489334, PMID 15632090